Starch and sucrose metabolism in Limosilactobacillus fermentum
Subsystem of Lactobacillus fermentum strain 279 (Tjmoutinho/Lactobacillus), a genome-scale metabolic model of Limosilactobacillus fermentum. It holds 6 reactions and 4 genes.
The model file names no subsystems; reactions are grouped by the subsystem or pathway that their identifiers have in BiGG, VMH, KEGG or MetaCyc, so a group may be only a fragment of its pathway.

- Phosphate + TRHL ⇌ D-Glucose + beta-D-Glucose 1-phosphate in the cytosol. alpha,alpha-Trehalose:orthophosphate beta-D-glucosyltransferase (EC 2.4.1.64), encoded by 1613_._165_._peg_._2043.
- Phosphate + Maltose ⇌ D-Glucose + beta-D-Glucose 1-phosphate in the cytosol. Maltose:phosphate 1-beta-D-glucosyltransferase (EC 2.4.1.8), encoded by 1613_._165_._peg_._2043.
- H2O + Trehalose 6-phosphate ⇌ D-Glucose + D-glucose-6-phosphate in the cytosol. alpha,alpha-Trehalose-6-phosphate phosphoglucohydrolase (EC 3.2.1.122, 3.2.1.93), encoded by 1613_._165_._peg_._1623.
- H2O + Amylotriose ⇌ D-Glucose + Maltose in the cytosol. Maltodextrin glucosidase (maltotriose) (EC 2.4.1.8, 3.2.1.20), encoded by 1613_._165_._peg_._1363.
- H2O + Maltose → 2 D-Glucose in the cytosol. maltose glucohydrolase (EC 3.2.1.20), encoded by 1613_._165_._peg_._1363.
- beta-D-Glucose 1-phosphate ⇌ beta-D-Glucose 6-phosphate in the cytosol. beta-D-Glucose 1-phosphate 1,6-phosphomutase (EC 5.4.2.6), encoded by 1613_._165_._peg_._2045 or 1613_._165_._peg_._2045.